One subsystem of blankName (saracardoso/Metabolic_Models), a genome-scale metabolic model of Homo sapiens: 84 reactions and 69 genes.

1. MAR07274, EC 2.4.1.258
   dolichyl-phosphate-D-mannose + G00006 → dolichyl-phosphate + G10595 + H+  (endoplasmic reticulum)
   Genes: ALG3
   KEGG R06258; MetaNetX MNXR110092

2. MAR07261, EC 2.4.1.256
   dolichyl-phosphate + H2O → dolichol + Pi  (endoplasmic reticulum)
   Genes: ALG10
   KEGG R04861; MetaNetX MNXR109172, MNXR97724 Closed in the default model.

3. Dolichol Diffusion, Human (Uterus), EC 3.6.1.43
   dolichol [endoplasmic reticulum] → dolichol [cytosol]
   MetaNetX MNXR97704 Closed in the default model.

4. MAR07263, EC 2.7.1.108
   CTP + dolichol → CDP + dolichyl-phosphate + H+  (cytosol)
   Genes: DOLK
   KEGG R01018; MetaNetX MNXR106791 Closed in the default model.

5. MAR07264, EC 2.7.8.15
   dolichyl-phosphate + UDP-N-acetylglucosamine → N-acetyl-D-glucosaminyldiphosphodolichol + UMP  (cytosol)
   Genes: DPAGT1
   KEGG R05969; MetaNetX MNXR106786

6. MAR07265, EC 2.4.1.141
   N-acetyl-D-glucosaminyldiphosphodolichol + UDP-N-acetylglucosamine → H+ + N,N-chitobiosyldiphosphodolichol + UDP  (cytosol)
   Genes: ALG13 or ALG14
   KEGG R05970; MetaNetX MNXR100208

7. MAR07266, EC 2.4.1.142
   GDP-mannose + N,N-chitobiosyldiphosphodolichol → beta-D-mannosyldiacetylchitobiosyldiphosphodolichol + GDP + H+  (cytosol)
   Genes: ALG1
   KEGG R05972; MetaNetX MNXR108930

8. MAR07267, EC 2.4.1.132
   beta-D-mannosyldiacetylchitobiosyldiphosphodolichol + GDP-mannose → alpha-D-mannosyl-beta-D-mannosyl-diacetylchitobiosyldiphosphodolichol + GDP + H+  (cytosol)
   Genes: ALG2
   KEGG R05002; MetaNetX MNXR109280

9. MAR07268, EC 2.4.1.257
   alpha-D-mannosyl-beta-D-mannosyl-diacetylchitobiosyldiphosphodolichol + GDP-mannose → G00005 + GDP + H+  (cytosol)
   Genes: ALG2
   KEGG R06238; MetaNetX MNXR110084

10. MAR07269, EC 2.4.1.131
   G00005 + GDP-mannose → G10526 + GDP + H+  (cytosol)
   Genes: ALG11
   KEGG R06127; MetaNetX MNXR110030

11. MAR07270, EC 2.4.1.131
   G10526 + GDP-mannose → G00006 + GDP + H+  (cytosol)
   Genes: ALG11
   KEGG R06128; MetaNetX MNXR110031

12. MAR07271, EC 2.4.1.83
   dolichyl-phosphate + GDP-mannose → dolichyl-phosphate-D-mannose + GDP  (cytosol)
   Genes: (DPM1 and DPM2 and DPM3) or ALG12
   KEGG R01009; MetaNetX MNXR106788

13. UDPglucose:Dolichyl-Phosphate Beta-D-Glucosyltransferase (Liver), EC 2.4.1.117
   dolichyl-phosphate + UDP-glucose → UDP + dolichyl-D-glucosyl-phosphate  (cytosol)
   Genes: ALG5
   Evidence: PMID 8280060
   MetaNetX MNXR105050

14. Dolichyl Beta-D-Glucosyl Phosphate Flippase (Liver)
   dolichyl-D-glucosyl-phosphate [cytosol] → dolichyl-D-glucosyl-phosphate [endoplasmic reticulum]
   Evidence: PMID 12137737
   MetaNetX MNXR97697

15. MAR07279, EC 2.4.1.267
   dolichyl-D-glucosyl-phosphate + G00007 → dolichyl-phosphate + G10598 + H+  (endoplasmic reticulum)
   Genes: ALG6
   KEGG R06262; MetaNetX MNXR110096

16. MAR07278, EC 2.4.1.117
   dolichyl-phosphate + UDP-glucose → dolichyl-D-glucosyl-phosphate + UDP  (endoplasmic reticulum)
   Genes: ALG5
   KEGG R01005; MetaNetX MNXR106784

17. MAR07280, EC 2.4.1.265
   dolichyl-D-glucosyl-phosphate + G10598 → dolichyl-phosphate + G10599 + H+  (endoplasmic reticulum)
   Genes: ALG8
   KEGG R06263; MetaNetX MNXR110097

18. MAR07281, EC 2.4.1.256
   dolichyl-D-glucosyl-phosphate + G10599 → (Glc)3 (GlcNAc)2 (Man)9 (PP-Dol)1 + dolichyl-phosphate + H+  (endoplasmic reticulum)
   Genes: ALG10 or ALG10B or ALG8
   KEGG R06264; MetaNetX MNXR110098

19. MAR07285, EC 2.4.99.18
   (Glc)3 (GlcNAc)2 (Man)9 (PP-Dol)1 + [protein]-L-asparagine → (alpha-D-Glucosyl)3-(alpha-D-mannosyl)8-beta-D-mannosyl-diacetylchitobiosyl-L-asparagine (protein) + dolichyl-diphosphate + H+  (endoplasmic reticulum)
   Genes: (RPN2 and DAD1 and STT3A and RPN1 and DDOST) or (TUSC3 and RPN2 and DAD1 and STT3B and RPN1 and DDOST)
   MetaNetX MNXR97691

20. MAR07286, EC 3.2.1.106
   (alpha-D-Glucosyl)3-(alpha-D-mannosyl)8-beta-D-mannosyl-diacetylchitobiosyl-L-asparagine (protein) + H2O → (alpha-D-Glucosyl)2-(alpha-D-mannosyl)8-beta-D-mannosyl-diacetylchitobiosyl-L-asparagine (protein) + glucose  (endoplasmic reticulum)
   Genes: MOGS
   MetaNetX MNXR101502

21. MAR07287, EC 3.2.1.84
   (alpha-D-Glucosyl)2-(alpha-D-mannosyl)8-beta-D-mannosyl-diacetylchitobiosyl-L-asparagine (protein) + H2O → (alpha-D-Glucosyl)-(alpha-D-mannosyl)8-beta-D-mannosyl-diacetylchitobiosyl-L-asparagine (protein) + glucose  (endoplasmic reticulum)
   Genes: GANAB
   MetaNetX MNXR101506

22. MAR07288
   (alpha-D-Glucosyl)-(alpha-D-mannosyl)8-beta-D-mannosyl-diacetylchitobiosyl-L-asparagine (protein) + H2O → glucosyl-(alpha-D-mannosyl)7-beta-D-mannosyl-diacetylchitobiosyl-L-asparagine, isoform C (protein) + mannose  (endoplasmic reticulum)
   MetaNetX MNXR101381

23. MAR07291, EC 3.2.1.113
   glucosyl-(alpha-D-mannosyl)7-beta-D-mannosyl-diacetylchitobiosyl-L-asparagine, isoform C (protein) + H2O → glucosyl-(alpha-D-mannosyl)6-beta-D-mannosyl-diacetylchitobiosyl-L-asparagine (protein) + mannose  (endoplasmic reticulum)
   Genes: MAN1A1 or MAN1C1 or MAN1B1 or MAN1A2
   MetaNetX MNXR101378

24. MAR07289, EC 3.2.1.113
   (alpha-D-Glucosyl)-(alpha-D-mannosyl)8-beta-D-mannosyl-diacetylchitobiosyl-L-asparagine (protein) + H2O → glucosyl-(alpha-D-mannosyl)7-beta-D-mannosyl-diacetylchitobiosyl-L-asparagine, isoform B (protein) + mannose  (endoplasmic reticulum)
   Genes: MAN1A1 or MAN1C1 or MAN1B1 or MAN1A2
   MetaNetX MNXR101379 Closed in the default model.

25. MAR07292
   glucosyl-(alpha-D-mannosyl)7-beta-D-mannosyl-diacetylchitobiosyl-L-asparagine, isoform B (protein) + H2O → glucosyl-(alpha-D-mannosyl)6-beta-D-mannosyl-diacetylchitobiosyl-L-asparagine (protein) + mannose  (endoplasmic reticulum)
   MetaNetX MNXR101380 Closed in the default model.

26. MAR07290
   (alpha-D-Glucosyl)-(alpha-D-mannosyl)8-beta-D-mannosyl-diacetylchitobiosyl-L-asparagine (protein) + H2O → (alpha-D-mannosyl)8-beta-D-mannosyl-diacetylchitobiosyl-L-asparagine (protein) + glucose  (endoplasmic reticulum)
   MetaNetX MNXR101511 Closed in the default model.

27. MAR07293, EC 3.2.1.113
   (alpha-D-mannosyl)8-beta-D-mannosyl-diacetylchitobiosyl-L-asparagine (protein) + H2O → (alpha-D-mannosyl)7-beta-D-mannosyl-diacetylchitobiosyl-L-asparagine, isoform B (protein) + mannose  (endoplasmic reticulum)
   Genes: MAN1A1 or MAN1C1 or MAN1B1 or MAN1A2
   MetaNetX MNXR101652 Closed in the default model.

28. MAR08691
   dolichyl-diphosphate + H2O → dolichyl-phosphate + H+ + Pi  (endoplasmic reticulum)
   Genes: DOLPP1
   KEGG R01004; MetaNetX MNXR106783

29. MAR08692
   dolichyl-D-glucosyl-phosphate + H2O → dolichyl-phosphate + glucose + H+  (endoplasmic reticulum)
   MetaNetX MNXR97703 Closed in the default model.

30. MAR07275, EC 2.4.1.259
   dolichyl-phosphate-D-mannose + G10595 → dolichyl-phosphate + G10596 + H+  (endoplasmic reticulum)
   Genes: (DPM1 and DPM2 and DPM3) or ALG9
   KEGG R06259; MetaNetX MNXR110093

31. MAR07276, EC 2.4.1.260
   dolichyl-phosphate-D-mannose + G10596 → dolichyl-phosphate + G10597 + H+  (endoplasmic reticulum)
   Genes: ALG12 or ALG3
   KEGG R06260; MetaNetX MNXR110094

32. MAR07277, EC 2.4.1.261
   dolichyl-phosphate-D-mannose + G10597 → dolichyl-phosphate + G00007 + H+  (endoplasmic reticulum)
   Genes: ALG9
   KEGG R06261; MetaNetX MNXR110095

33. MAR07301
   (alpha-D-Glucosyl)3-(alpha-D-mannosyl)8-beta-D-mannosyl-diacetylchitobiosyl-L-asparagine (protein) + 4 H2O → (alpha-D-mannosyl)7-beta-D-mannosyl-diacetylchitobiosyl-L-asparagine, isoform A (protein) + 3 glucose + mannose  (Golgi apparatus)
   MetaNetX MNXR97928 Closed in the default model.

34. MAR07310, EC 3.2.1.113
   (alpha-D-mannosyl)7-beta-D-mannosyl-diacetylchitobiosyl-L-asparagine, isoform A (protein) + H2O → (alpha-D-mannosyl)6-beta-D-mannosyl-diacetylchitobiosyl-L-asparagine (protein) (A) + mannose  (Golgi apparatus)
   Genes: MAN1A1 or MAN1C1 or MAN1B1 or MAN1A2
   MetaNetX MNXR101646 Closed in the default model.

35. MAR07315, EC 3.2.1.113
   (alpha-D-mannosyl)6-beta-D-mannosyl-diacetylchitobiosyl-L-asparagine (protein) (A) + H2O → (alpha-D-mannosyl)5-beta-D-mannosyl-diacetylchitobiosyl-L-asparagine (protein) (C) + mannose  (Golgi apparatus)
   Genes: MAN1A1 or MAN1C1 or MAN1B1 or MAN1A2
   MetaNetX MNXR101644 Closed in the default model.

36. MAR07320, EC 3.2.1.113
   (alpha-D-mannosyl)5-beta-D-mannosyl-diacetylchitobiosyl-L-asparagine (protein) (C) + H2O → (alpha-D-mannosyl)4-beta-D-mannosyl-diacetylchitobiosyl-L-asparagine (protein) + mannose  (Golgi apparatus)
   Genes: MAN1A1 or MAN1C1 or MAN1B1 or MAN1A2
   MetaNetX MNXR101638 Closed in the default model.

37. MAR07323, EC 2.4.1.101
   (alpha-D-mannosyl)4-beta-D-mannosyl-diacetylchitobiosyl-L-asparagine (protein) + UDP-N-acetylglucosamine → H+ + nm4masn + UDP  (Golgi apparatus)
   Genes: MGAT1
   MetaNetX MNXR101288

38. MAR07324, EC 3.2.1.114
   2 H2O + nm4masn → 2 mannose + nm2masn  (Golgi apparatus)
   Genes: MAN2A1 or MAN2A2
   MetaNetX MNXR101283

39. MAR07325, EC 2.4.1.143
   nm2masn + UDP-N-acetylglucosamine → H+ + n2m2masn + UDP  (Golgi apparatus)
   Genes: MGAT2
   MetaNetX MNXR101310

40. MAR07326, EC 2.4.1.144
   n2m2masn + UDP-N-acetylglucosamine → H+ + n2m2nmasn + UDP  (Golgi apparatus)
   Genes: MGAT3
   KEGG R05986; MetaNetX MNXR101293, MNXR109977 Closed in the default model.

41. MAR07327, EC 2.4.1.145
   n2m2masn + UDP-N-acetylglucosamine → G00020 + H+ + UDP  (Golgi apparatus)
   Genes: MGAT4A or MGAT4B or MGAT4C
   KEGG R05987; MetaNetX MNXR109978

42. MAR07328, EC 2.4.1.155
   G00020 + UDP-N-acetylglucosamine → G00021 + H+ + UDP  (Golgi apparatus)
   Genes: MGAT5
   KEGG R05991; MetaNetX MNXR109982

43. MAR07329, EC 2.4.1.201
   G00021 + UDP-N-acetylglucosamine → G00022 + H+ + UDP  (Golgi apparatus)
   Genes: MGAT4C
   Evidence: PMID 10570912
   KEGG R05992; MetaNetX MNXR109983

44. MAR07332, EC 2.4.1.68
   GDP-L-fucose + n2m2masn → fn2m2masn + GDP + H+  (Golgi apparatus)
   Genes: FUT8
   MetaNetX MNXR99085 Closed in the default model.

45. MAR07333, EC 2.4.1.38
   fn2m2masn + 2 UDP-galactose → 2 H+ + l2fn2m2masn + 2 UDP  (Golgi apparatus)
   Genes: B4GALT1 or B4GALT2 or B4GALT5 or B4GALT3
   MetaNetX MNXR99822 Closed in the default model.

46. MAR07334, EC 2.4.99.1
   2 CMP-N-acetylneuraminate + l2fn2m2masn → 2 CMP + 2 H+ + PA6  (Golgi apparatus)
   Genes: ST6GAL1 or ST6GAL2
   MetaNetX MNXR104148 Closed in the default model.

47. MAR08693, EC 2.4.1.145
   n2m2masn + UDP-N-acetylglucosamine → H+ + n3m2masn + UDP  (Golgi apparatus)
   Genes: MGAT4A or MGAT4B or MGAT4C
   MetaNetX MNXR101292

48. MAR08694, EC 2.4.1.155
   n3m2masn + UDP-N-acetylglucosamine → H+ + n4m2masn + UDP  (Golgi apparatus)
   Genes: MGAT5
   MetaNetX MNXR101308

49. MAR08695
   n4m2masn + UDP-N-acetylglucosamine → H+ + n5m2masn + UDP  (Golgi apparatus)
   MetaNetX MNXR101304

50. MAR07313, EC 3.2.1.113
   (alpha-D-mannosyl)7-beta-D-mannosyl-diacetylchitobiosyl-L-asparagine, isoform A (protein) + H2O → (alpha-D-mannosyl)6-beta-D-mannosyl-diacetylchitobiosyl-L-asparagine (protein) (C) + mannose  (Golgi apparatus)
   Genes: MAN1A1 or MAN1C1 or MAN1B1 or MAN1A2
   MetaNetX MNXR101649 Closed in the default model.

51. MAR07319, EC 3.2.1.113
   (alpha-D-mannosyl)6-beta-D-mannosyl-diacetylchitobiosyl-L-asparagine (protein) (C) + H2O → (alpha-D-mannosyl)5-beta-D-mannosyl-diacetylchitobiosyl-L-asparagine (protein) (C) + mannose  (Golgi apparatus)
   Genes: MAN1A1 or MAN1C1 or MAN1B1 or MAN1A2
   MetaNetX MNXR101645 Closed in the default model.

52. MAR07302
   (alpha-D-Glucosyl)2-(alpha-D-mannosyl)8-beta-D-mannosyl-diacetylchitobiosyl-L-asparagine (protein) + 3 H2O → (alpha-D-mannosyl)7-beta-D-mannosyl-diacetylchitobiosyl-L-asparagine, isoform A (protein) + 2 glucose + mannose  (Golgi apparatus)
   MetaNetX MNXR97927 Closed in the default model.

53. MAR07303
   (alpha-D-Glucosyl)-(alpha-D-mannosyl)8-beta-D-mannosyl-diacetylchitobiosyl-L-asparagine (protein) + 2 H2O → (alpha-D-mannosyl)7-beta-D-mannosyl-diacetylchitobiosyl-L-asparagine, isoform A (protein) + glucose + mannose  (Golgi apparatus)
   MetaNetX MNXR97926 Closed in the default model.

54. MAR07304
   glucosyl-(alpha-D-mannosyl)7-beta-D-mannosyl-diacetylchitobiosyl-L-asparagine, isoform C (protein) + 2 H2O → (alpha-D-mannosyl)6-beta-D-mannosyl-diacetylchitobiosyl-L-asparagine (protein) (C) + glucose + mannose  (Golgi apparatus)
   MetaNetX MNXR97929 Closed in the default model.

55. MAR07305
   glucosyl-(alpha-D-mannosyl)7-beta-D-mannosyl-diacetylchitobiosyl-L-asparagine, isoform B (protein) + 2 H2O → (alpha-D-mannosyl)6-beta-D-mannosyl-diacetylchitobiosyl-L-asparagine (protein) (B2) + glucose + mannose  (Golgi apparatus)
   MetaNetX MNXR97930 Closed in the default model.

56. MAR07317, EC 3.2.1.113
   (alpha-D-mannosyl)6-beta-D-mannosyl-diacetylchitobiosyl-L-asparagine (protein) (B2) + H2O → (alpha-D-mannosyl)5-beta-D-mannosyl-diacetylchitobiosyl-L-asparagine (protein) (B1) + mannose  (Golgi apparatus)
   Genes: MAN1A1 or MAN1C1 or MAN1B1 or MAN1A2
   MetaNetX MNXR101642 Closed in the default model.

57. MAR07321, EC 3.2.1.113
   (alpha-D-mannosyl)5-beta-D-mannosyl-diacetylchitobiosyl-L-asparagine (protein) (B1) + H2O → (alpha-D-mannosyl)4-beta-D-mannosyl-diacetylchitobiosyl-L-asparagine (protein) + mannose  (Golgi apparatus)
   Genes: MAN1A1 or MAN1C1 or MAN1B1 or MAN1A2
   MetaNetX MNXR101639

58. MAR07318, EC 3.2.1.113
   (alpha-D-mannosyl)6-beta-D-mannosyl-diacetylchitobiosyl-L-asparagine (protein) (B2) + H2O → (alpha-D-mannosyl)5-beta-D-mannosyl-diacetylchitobiosyl-L-asparagine (protein) (B2) + mannose  (Golgi apparatus)
   Genes: MAN1A1 or MAN1C1 or MAN1B1 or MAN1A2
   MetaNetX MNXR101643 Closed in the default model.

59. MAR07322, EC 3.2.1.113
   (alpha-D-mannosyl)5-beta-D-mannosyl-diacetylchitobiosyl-L-asparagine (protein) (B2) + H2O → (alpha-D-mannosyl)4-beta-D-mannosyl-diacetylchitobiosyl-L-asparagine (protein) + mannose  (Golgi apparatus)
   Genes: MAN1A1 or MAN1C1 or MAN1B1 or MAN1A2
   MetaNetX MNXR101640 Closed in the default model.

60. MAR07306
   glucosyl-(alpha-D-mannosyl)6-beta-D-mannosyl-diacetylchitobiosyl-L-asparagine (protein) + 2 H2O → (alpha-D-mannosyl)5-beta-D-mannosyl-diacetylchitobiosyl-L-asparagine (protein) (B1) + glucose + mannose  (Golgi apparatus)
   MetaNetX MNXR97931

61. MAR07308, EC 3.2.1.113
   (alpha-D-mannosyl)8-beta-D-mannosyl-diacetylchitobiosyl-L-asparagine (protein) + H2O → (alpha-D-mannosyl)7-beta-D-mannosyl-diacetylchitobiosyl-L-asparagine, isoform A (protein) + mannose  (Golgi apparatus)
   Genes: MAN1A1 or MAN1C1 or MAN1B1 or MAN1A2
   MetaNetX MNXR101651 Closed in the default model.

62. MAR07309, EC 3.2.1.113
   (alpha-D-mannosyl)8-beta-D-mannosyl-diacetylchitobiosyl-L-asparagine (protein) + H2O → (alpha-D-mannosyl)7-beta-D-mannosyl-diacetylchitobiosyl-L-asparagine, isoform C (protein) + mannose  (Golgi apparatus)
   Genes: MAN1A1 or MAN1C1 or MAN1B1 or MAN1A2
   MetaNetX MNXR101653 Closed in the default model.

63. MAR07314, EC 3.2.1.113
   (alpha-D-mannosyl)7-beta-D-mannosyl-diacetylchitobiosyl-L-asparagine, isoform C (protein) + H2O → (alpha-D-mannosyl)6-beta-D-mannosyl-diacetylchitobiosyl-L-asparagine (protein) (C) + mannose  (Golgi apparatus)
   Genes: MAN1A1 or MAN1C1 or MAN1B1 or MAN1A2
   MetaNetX MNXR101650 Closed in the default model.

64. MAR07311, EC 3.2.1.113
   (alpha-D-mannosyl)7-beta-D-mannosyl-diacetylchitobiosyl-L-asparagine, isoform B (protein) + H2O → (alpha-D-mannosyl)6-beta-D-mannosyl-diacetylchitobiosyl-L-asparagine (protein) (B1) + mannose  (Golgi apparatus)
   Genes: MAN1A1 or MAN1C1 or MAN1B1 or MAN1A2
   MetaNetX MNXR101647 Closed in the default model.

65. MAR07316, EC 3.2.1.113
   (alpha-D-mannosyl)6-beta-D-mannosyl-diacetylchitobiosyl-L-asparagine (protein) (B1) + H2O → (alpha-D-mannosyl)5-beta-D-mannosyl-diacetylchitobiosyl-L-asparagine (protein) (B1) + mannose  (Golgi apparatus)
   Genes: MAN1A1 or MAN1C1 or MAN1B1 or MAN1A2
   MetaNetX MNXR101641 Closed in the default model.

66. MAR07312, EC 3.2.1.113
   (alpha-D-mannosyl)7-beta-D-mannosyl-diacetylchitobiosyl-L-asparagine, isoform B (protein) + H2O → (alpha-D-mannosyl)6-beta-D-mannosyl-diacetylchitobiosyl-L-asparagine (protein) (B2) + mannose  (Golgi apparatus)
   Genes: MAN1A1 or MAN1C1 or MAN1B1 or MAN1A2
   MetaNetX MNXR101648 Closed in the default model.

67. MAR07580, EC 3.2.1.51
   H2O + PA6 → 6-deoxy-L-galactose + de-Fuc form of PA6  (extracellular)
   Genes: FUCA2 or FUCA1
   MetaNetX MNXR99684 Closed in the default model.

68. MAR07582, EC 3.2.1.51
   H2O + PA6 → 6-deoxy-L-galactose + de-Fuc form of PA6  (lysosome)
   Genes: FUCA2 or FUCA1
   MetaNetX MNXR99684 Closed in the default model.

69. MAR07574, EC 3.5.1.26
   de-Fuc form of PA6 + H2O → [protein]-L-asparagine + de-Fuc form of PA6 (wo peptide linkage)  (lysosome)
   Genes: AGA
   MetaNetX MNXR100045 Closed in the default model.

70. MAR07575, EC 3.2.1.96
   de-Fuc form of PA6 (wo peptide linkage) + H2O → de-Fuc, GlcNAc removed PA6 (wo peptide linkage) + N-acetylglucosamine  (lysosome)
   Genes: ENGASE
   MetaNetX MNXR97919

71. MAR07576, EC 3.4.16.5, 3.2.1.18, 3.2.1.23
   de-Fuc, GlcNAc removed PA6 (wo peptide linkage) + 2 H2O → l2n2m2mn + 2 N-acetylneuraminate  (lysosome)
   Genes: CTSA or NEU2 or NEU3 or GLB1 or NEU4 or NEU1
   MetaNetX MNXR104385

72. MAR07577, EC 3.1.6.4, 3.2.1.18, 3.2.1.23, 3.4.16.5
   2 H2O + l2n2m2mn → 2 galactose + n2m2mn  (lysosome)
   Genes: CTSA and GALNS and GLB1 and NEU1
   MetaNetX MNXR99944

73. MAR07578, EC 3.2.1.52
   2 H2O + n2m2mn → (alpha-D-mannosyl)2-beta-D-mannosyl-N-acetylglucosamine + 2 N-acetylglucosamine  (lysosome)
   Genes: HEXB or HEXD or HEXA
   MetaNetX MNXR95629

74. MAR07428, EC 3.2.1.24
   (alpha-D-mannosyl)2-beta-D-mannosyl-N-acetylglucosamine + 2 H2O → beta-1,4-mannose-N-acetylglucosamine + 2 mannose  (lysosome)
   Genes: MAN2B2 or MAN2B1 or MAN2C1
   MetaNetX MNXR96148

75. MAR07429, EC 3.2.1.25
   beta-1,4-mannose-N-acetylglucosamine + H2O → mannose + N-acetylglucosamine  (lysosome)
   Genes: MANBA
   MetaNetX MNXR96372

76. MAR07585, EC 3.5.1.26
   H2O + n2m2nmasn → [protein]-L-asparagine + n2m2nm  (lysosome)
   Genes: AGA
   MetaNetX MNXR100043 Closed in the default model.

77. MAR07586
   H2O + n2m2nm → n2m2nmn + N-acetylglucosamine  (lysosome)
   Genes: ENGASE
   MetaNetX MNXR97920 Closed in the default model.

78. MAR07587, EC 3.2.1.52
   3 H2O + n2m2nmn → (alpha-D-mannosyl)2-beta-D-mannosyl-N-acetylglucosamine + 3 N-acetylglucosamine  (lysosome)
   Genes: HEXB or HEXD or HEXA
   MetaNetX MNXR95627 Closed in the default model.

79. MAR01532, EC 2.5.1.10
   PPi + trans,trans,cis-geranyl-geranyl-pp ⇌ dimethylallyl-PP + farnesyl-PP  (cytosol)
   Genes: GGPS1 or FDPS
   Evidence: PMID 9741684, 9054372
   MetaNetX MNXR103887

80. Farnesyltranstransferase (Trans, Trans, Cis-Geranylgeranyl Diphosphate-Generating), EC 6.3.2.17
   farnesyl-PP + isopentenyl-pPP → PPi + trans,trans,cis-geranyl-geranyl-pp  (cytosol)
   MetaNetX MNXR99666 Closed in the default model.

81. MAR07254, EC 2.5.1.87
   16 isopentenyl-pPP + trans,trans,cis-geranyl-geranyl-pp → dehydrodolichol-diphosphate + 16 PPi  (cytosol)
   Genes: DHDDS
   KEGG R05556; MetaNetX MNXR100138, MNXR109678

82. MAR07258
   dehydrodolichol-diphosphate + H2O → dehydrodolichol-phosphate + H+ + Pi  (cytosol)
   MetaNetX MNXR97229

83. MAR07259
   dehydrodolichol-phosphate + H2O → dehydrodolichol + Pi  (cytosol)
   MetaNetX MNXR97232

84. MAR07260
   dehydrodolichol + H+ + NADPH → dolichol + NADP+  (cytosol)
   MetaNetX MNXR97235

Genes: GGPS1, FDPS, DHDDS, ALG10, DOLK, DPAGT1, ALG13, ALG14, ALG1, ALG2, ALG11, DPM1, DPM2, DPM3, ALG12, ALG3, ALG9, ALG5, ALG6, ALG8, ALG10B, RPN2, DAD1, STT3A, RPN1, DDOST, TUSC3, STT3B, MOGS, GANAB, MAN1A1, MAN1C1, MAN1B1, MAN1A2, MGAT1, MAN2A1, MAN2A2, MGAT2, MGAT3, MGAT4A, MGAT4B, MGAT4C, MGAT5, FUT8, B4GALT1, B4GALT2, B4GALT5, B4GALT3, ST6GAL1, ST6GAL2, MAN2B2, MAN2B1, MAN2C1, MANBA, AGA, ENGASE, CTSA, NEU2, NEU3, GLB1, NEU4, NEU1, GALNS, HEXB, HEXD, HEXA, FUCA2, FUCA1, DOLPP1

Subsystem: N-glycan metabolism